AGORA 1.03 Streptococcus uberis 0140J: Fatty acid synthesis
Organism: Streptococcus uberis 0140J
119 reactions and 8 genes.

1. 10-methyl-undecanoyl-ACPmalonyl-[acyl-carrier-protein] C-acyltransferase (decarboxylating) (3OAS10M11)
   10-methyl-undecanoyl-ACP + H+ + Malonyl-[acyl-carrier protein] → 12-methyl-3-oxo-tridecanoyl-ACP + acyl carrier protein + CO2  (cytosol)
   Genes: g.405.peg.826 and g.405.peg.285

2. 12-methyl-3-oxo-tridecanoyl-ACPNADP+ oxidoreductase (3OAR12M13)
   12-methyl-3-oxo-tridecanoyl-ACP + H+ + NADPH ⇌ 12-methyl-3-hydroxy-tridecanoyl-ACP + NADP+  (cytosol)
   Genes: g.405.peg.65 or g.405.peg.1716

3. acyl-[acyl-carrier-protein] synthetase  (n-C18:0) (AACPS6), EC 6.2.1.20
   acyl carrier protein + ATP + octadecanoate (n-C18:0) → AMP + Octadecanoyl-ACP (n-C18:0ACP) + Diphosphate  (cytosol)

4. acyl-[acyl-carrier-protein] synthetase  (n-C12:0) (AACPS7), EC 6.2.1.
   acyl carrier protein + ATP + laurate → AMP + Dodecanoyl-ACP (n-C12:0ACP) + Diphosphate  (cytosol)

5. 3-oxoacyl-[acyl-carrier-protein] synthase (n-C14:0) (3OAS140), EC 2.3.1.86
   Dodecanoyl-ACP (n-C12:0ACP) + H+ + Malonyl-[acyl-carrier protein] → 3-Oxotetradecanoyl-[acyl-carrier protein] + acyl carrier protein + CO2  (cytosol)
   Genes: g.405.peg.285 and g.405.peg.826

6. 3-oxoacyl-[acyl-carrier-protein] reductase (n-C14:0) (3OAR140), EC 1.1.1.100, 2.3.1.-, 2.3.1.85
   3-Oxotetradecanoyl-[acyl-carrier protein] + H+ + NADPH ⇌ (R)-3-Hydroxytetradecanoyl-[acyl-carrier protein] + NADP+  (cytosol)
   Genes: g.405.peg.65 or g.405.peg.1716

7. 3-hydroxyacyl-[acyl-carrier-protein] dehydratase (n-C14:0) (3HAD140), EC 2.3.1.-, 2.3.1.85, 2.3.1.86
   (R)-3-Hydroxytetradecanoyl-[acyl-carrier protein] → H2O + trans-Tetradec-2-enoyl-[acyl-carrier protein]  (cytosol)

8. enoyl-[acyl-carrier-protein] reductase (NADH) (n-C14:0) (EAR140x), EC 2.3.1.-
   H+ + NADH + trans-Tetradec-2-enoyl-[acyl-carrier protein] → Myristoyl-ACP (n-C14:0ACP) + NAD+  (cytosol)

9. 3-oxoacyl-[acyl-carrier-protein] synthase (n-C16:0) (3OAS160), EC 2.3.1.86
   H+ + Malonyl-[acyl-carrier protein] + Myristoyl-ACP (n-C14:0ACP) → 3-Oxohexadecanoyl-[acyl-carrier protein] + acyl carrier protein + CO2  (cytosol)
   Genes: g.405.peg.826 and g.405.peg.285

10. 3-oxoacyl-[acyl-carrier-protein] reductase (n-C16:0) (3OAR160), EC 1.1.1.100, 2.3.1.-, 2.3.1.85
   3-Oxohexadecanoyl-[acyl-carrier protein] + H+ + NADPH ⇌ R-3-hydroxypalmitoyl-[acyl-carrier protein] + NADP+  (cytosol)
   Genes: g.405.peg.65 or g.405.peg.1716

11. 3-hydroxyacyl-[acyl-carrier-protein] dehydratase (n-C16:0) (3HAD160), EC 2.3.1.-, 2.3.1.85, 2.3.1.86
   R-3-hydroxypalmitoyl-[acyl-carrier protein] → H2O + trans-Hexadec-2-enoyl-[acyl-carrier protein]  (cytosol)

12. enoyl-[acyl-carrier-protein] reductase (NADH) (n-C16:0) (EAR160x), EC 1.3.1.9
   H+ + NADH + trans-Hexadec-2-enoyl-[acyl-carrier protein] → NAD+ + Palmitoyl-ACP (n-C16:0ACP)  (cytosol)

13. 3-oxoacyl-[acyl-carrier-protein] synthase (n-C18:0) (3OAS180), EC 2.3.1.41
   H+ + Malonyl-[acyl-carrier protein] + Palmitoyl-ACP (n-C16:0ACP) → 3-Oxooctadecanoyl-[acyl-carrier protein] + acyl carrier protein + CO2  (cytosol)
   Genes: g.405.peg.285 and g.405.peg.826

14. 3-oxoacyl-[acyl-carrier-protein] reductase (n-C18:0) (3OAR180), EC 1.1.1.100
   3-Oxooctadecanoyl-[acyl-carrier protein] + H+ + NADPH ⇌ (R)-3-Hydroxyoctadecanoyl-[acyl-carrier protein] + NADP+  (cytosol)
   Genes: g.405.peg.65 or g.405.peg.1716

15. 3-hydroxyacyl-[acyl-carrier-protein] dehydratase (n-C18:0) (3HAD180), EC 2.3.1.-, 4.2.1.-, 4.2.1.61
   (R)-3-Hydroxyoctadecanoyl-[acyl-carrier protein] → H2O + trans-octadec-2-enoyl-[acyl-carrier protein]  (cytosol)

16. enoyl-[acyl-carrier-protein] reductase (NADH) (n-C18:0) (EAR180x), EC 1.3.1.9
   H+ + NADH + trans-octadec-2-enoyl-[acyl-carrier protein] → NAD+ + Octadecanoyl-ACP (n-C18:0ACP)  (cytosol)

17. 3-hydroxy-palmetoyl-ACP synthesis (KAS_HP)
   2 H+ + Malonyl-[acyl-carrier protein] + Myristoyl-ACP (n-C14:0ACP) + NADPH → R-3-hydroxypalmitoyl-[acyl-carrier protein] + acyl carrier protein + CO2 + NADP+  (cytosol)

18. 12-methyl-tridecanoyl-ACPmalonyl-[acyl-carrier-protein] C-acyltransferase (decarboxylating) (3OAS12M13)
   12-methyl-tridecanoyl-ACP + H+ + Malonyl-[acyl-carrier protein] → 14-methyl-3-oxo-pentadecanoyl-ACP + acyl carrier protein + CO2  (cytosol)
   Genes: g.405.peg.285 and g.405.peg.826

19. 14-methyl-3-oxo-pentadecanoyl-ACPNADP+ oxidoreductase (3OAR14M15)
   14-methyl-3-oxo-pentadecanoyl-ACP + H+ + NADPH ⇌ 14-methyl-3-hydroxy-pentadecanoyl-ACP + NADP+  (cytosol)
   Genes: g.405.peg.65 or g.405.peg.1716

20. 2-methylpropionyl-ACPmalonyl-[acyl-carrier-protein] C-acyltransferase (decarboxylating) (3OAS2M3)
   2-methylpropionyl-ACP,isobutyryl-ACP + H+ + Malonyl-[acyl-carrier protein] → 4-methyl-3-oxo-pentanoyl-ACP + acyl carrier protein + CO2  (cytosol)
   Genes: g.405.peg.285 and g.405.peg.826

21. 4-methyl-3-oxo-pentanoyl-ACPNADP+ oxidoreductase (3OAR4M5)
   4-methyl-3-oxo-pentanoyl-ACP + H+ + NADPH ⇌ 4-methyl-3-hydroxy-pentanoyl-ACP + NADP+  (cytosol)
   Genes: g.405.peg.65 or g.405.peg.1716

22. 3-methylbutanoyl-ACPmalonyl-[acyl-carrier-protein] C-acyltransferase (decarboxylating) (3OAS3M4)
   3-methylbutanoyl-ACP,isovaleryl-ACP + H+ + Malonyl-[acyl-carrier protein] → 5-methyl-3-oxo-hexanoyl-ACP + acyl carrier protein + CO2  (cytosol)
   Genes: g.405.peg.826 and g.405.peg.285

23. 5-methyl-3-oxo-hexanoyl-ACPNADP+ oxidoreductase (3OAR5M6)
   5-methyl-3-oxo-hexanoyl-ACP + H+ + NADPH ⇌ 5-methyl-3-hydroxy-hexanoyl-ACP + NADP+  (cytosol)
   Genes: g.405.peg.1716 or g.405.peg.65

24. 5-methyl-3-hydroxy-hexanoyl-ACP hydro-lyase (3HAD5M6)
   5-methyl-3-hydroxy-hexanoyl-ACP → 5-methyl-trans-hex-2-enoyl-ACP + H2O  (cytosol)
   Genes: unknown gene

25. 5-methyl-trans-hex-2-enoyl-ACPNAD+ oxidoreductase (A-specific) (EAR5M6x)
   5-methyl-trans-hex-2-enoyl-ACP + H+ + NADH → 5-methyl-hexanoyl-ACP + NAD+  (cytosol)
   Genes: unknown gene

26. 5-methyl-hexanoyl-ACPmalonyl-[acyl-carrier-protein] C-acyltransferase (decarboxylating) (3OAS5M6)
   5-methyl-hexanoyl-ACP + H+ + Malonyl-[acyl-carrier protein] → 7-methyl-3-oxo-octanoyl-ACP + acyl carrier protein + CO2  (cytosol)
   Genes: g.405.peg.285 and g.405.peg.826

27. 7-methyl-3-oxo-octanoyl-ACPNADP+ oxidoreductase (3OAR7M8)
   7-methyl-3-oxo-octanoyl-ACP + H+ + NADPH ⇌ 7-methyl-3-hydroxy-octanoyl-ACP + NADP+  (cytosol)
   Genes: g.405.peg.65 or g.405.peg.1716

28. 7-methyl-3-hydroxy-octanoyl-ACP hydro-lyase (3HAD7M8)
   7-methyl-3-hydroxy-octanoyl-ACP → 7-methyl-trans-oct-2-enoyl-ACP + H2O  (cytosol)
   Genes: unknown gene

29. 7-methyl-trans-oct-2-enoyl-ACPNAD+ oxidoreductase (A-specific) (EAR7M8x)
   7-methyl-trans-oct-2-enoyl-ACP + H+ + NADH → 7-methyl-octanoyl-ACP + NAD+  (cytosol)
   Genes: unknown gene

30. 7-methyl-octanoyl-ACPmalonyl-[acyl-carrier-protein] C-acyltransferase (decarboxylating) (3OAS7M8)
   7-methyl-octanoyl-ACP + H+ + Malonyl-[acyl-carrier protein] → 9-methyl-3-oxo-decanoyl-ACP + acyl carrier protein + CO2  (cytosol)
   Genes: g.405.peg.285 and g.405.peg.826

31. 9-methyl-3-oxo-decanoyl-ACPNADP+ oxidoreductase (3OAR9M10)
   9-methyl-3-oxo-decanoyl-ACP + H+ + NADPH ⇌ 9-methyl-3-hydroxy-decanoyl-ACP + NADP+  (cytosol)
   Genes: g.405.peg.1716 or g.405.peg.65

32. 9-methyl-3-hydroxy-decanoyl-ACP hydro-lyase (3HAD9M10)
   9-methyl-3-hydroxy-decanoyl-ACP → 9-methyl-trans-dec-2-enoyl-ACP + H2O  (cytosol)
   Genes: unknown gene

33. 9-methyl-trans-dec-2-enoyl-ACPNAD+ oxidoreductase (A-specific) (EAR9M10x)
   9-methyl-trans-dec-2-enoyl-ACP + H+ + NADH → 9-methyl-decanoyl-ACP + NAD+  (cytosol)
   Genes: unknown gene

34. 9-methyl-decanoyl-ACPmalonyl-[acyl-carrier-protein] C-acyltransferase (decarboxylating) (3OAS9M10)
   9-methyl-decanoyl-ACP + H+ + Malonyl-[acyl-carrier protein] → 11-methyl-3-oxo-dodecanoyl-ACP + acyl carrier protein + CO2  (cytosol)
   Genes: g.405.peg.826 and g.405.peg.285

35. 11-methyl-3-oxo-dodecanoyl-ACPNADP+ oxidoreductase (3OAR11M12)
   11-methyl-3-oxo-dodecanoyl-ACP + H+ + NADPH ⇌ 11-methyl-3-hydroxy-dodecanoyl-ACP + NADP+  (cytosol)
   Genes: g.405.peg.65 or g.405.peg.1716

36. 11-methyl-3-hydroxy-dodecanoyl-ACP hydro-lyase (3HAD11M12)
   11-methyl-3-hydroxy-dodecanoyl-ACP → 11-methyl-trans-dodec-2-enoyl-ACP + H2O  (cytosol)
   Genes: unknown gene

37. 11-methyl-trans-dodec-2-enoyl-ACPNAD+ oxidoreductase (A-specific) (EAR11M12x)
   11-methyl-trans-dodec-2-enoyl-ACP + H+ + NADH → 11-methyl-dodecanoyl-ACP + NAD+  (cytosol)
   Genes: unknown gene

38. 11-methyl-dodecanoyl-ACPmalonyl-[acyl-carrier-protein] C-acyltransferase (decarboxylating) (3OAS11M12)
   11-methyl-dodecanoyl-ACP + H+ + Malonyl-[acyl-carrier protein] → 13-methyl-3-oxo-tetra-decanoyl-ACP + acyl carrier protein + CO2  (cytosol)
   Genes: g.405.peg.826 and g.405.peg.285

39. 13-methyl-3-oxo-tetra-decanoyl-ACPNADP+ oxidoreductase (3OAR13M14)
   13-methyl-3-oxo-tetra-decanoyl-ACP + H+ + NADPH ⇌ 13-methyl-3-hydroxy-tetra-decanoyl-ACP + NADP+  (cytosol)
   Genes: g.405.peg.65 or g.405.peg.1716

40. 13-methyl-3-hydroxy-tetra-decanoyl-ACP hydro-lyase (3HAD13M14)
   13-methyl-3-hydroxy-tetra-decanoyl-ACP → 13-methyl-trans-tetra-dec-2-enoyl-ACP + H2O  (cytosol)
   Genes: unknown gene

41. 13-methyl-trans-tetra-dec-2-enoyl-ACPNAD+ oxidoreductase (A-specific) (EAR13M14x)
   13-methyl-trans-tetra-dec-2-enoyl-ACP + H+ + NADH → 13-methyl-tetra-decanoyl-ACP + NAD+  (cytosol)
   Genes: unknown gene

42. 13-methyl-tetra-decanoyl-ACPmalonyl-[acyl-carrier-protein] C-acyltransferase (decarboxylating) (3OAS13M14)
   13-methyl-tetra-decanoyl-ACP + H+ + Malonyl-[acyl-carrier protein] → 15-methyl-3-oxo-hexa-decanoyl-ACP + acyl carrier protein + CO2  (cytosol)
   Genes: g.405.peg.826 and g.405.peg.285

43. 15-methyl-3-oxo-hexa-decanoyl-ACPNADP+ oxidoreductase (3OAR15M16)
   15-methyl-3-oxo-hexa-decanoyl-ACP + H+ + NADPH ⇌ 15-methyl-3-hydroxy-hexa-decanoyl-ACP + NADP+  (cytosol)
   Genes: g.405.peg.65 or g.405.peg.1716

44. 15-methyl-3-hydroxy-hexa-decanoyl-ACP hydro-lyase (3HAD15M16)
   15-methyl-3-hydroxy-hexa-decanoyl-ACP → 15-methyl-trans-hexa-dec-2-enoyl-ACP + H2O  (cytosol)
   Genes: unknown gene

45. 15-methyl-trans-hexa-dec-2-enoyl-ACPNAD+ oxidoreductase (A-specific) (EAR15M16x)
   15-methyl-trans-hexa-dec-2-enoyl-ACP + H+ + NADH → 15-methyl-hexa-decanoyl-ACP + NAD+  (cytosol)
   Genes: unknown gene

46. 4-methyl-3-oxo-hexanoyl-ACPmalonyl-[acyl-carrier-protein] C-acyltransferase (decarboxylating) (3OAS4M3O6)
   2-methylbutanoyl-ACP,2-methylbutyryl-ACP + H+ + Malonyl-[acyl-carrier protein] → 4-methyl-3-oxo-hexanoyl-ACP + acyl carrier protein + CO2  (cytosol)
   Genes: g.405.peg.826 and g.405.peg.285

47. 4-methyl-3-oxo-hexanoyl-ACPNADP+ oxidoreductase (3OAR4M6)
   4-methyl-3-oxo-hexanoyl-ACP + H+ + NADPH ⇌ 4-methyl-3-hydroxy-hexanoyl-ACP + NADP+  (cytosol)
   Genes: g.405.peg.1716 or g.405.peg.65

48. 4-methyl-3-hydroxy-hexanoyl-ACP hydro-lyase (3HAD4M6)
   4-methyl-3-hydroxy-hexanoyl-ACP → 4-methyl-trans-hex-2-enoyl-ACP + H2O  (cytosol)
   Genes: unknown gene

49. 4-methyl-trans-hex-2-enoyl-ACPNAD+ oxidoreductase (A-specific) (EAR4M6x)
   4-methyl-trans-hex-2-enoyl-ACP + H+ + NADH → 4-methyl-hexanoyl-ACP + NAD+  (cytosol)
   Genes: unknown gene

50. 4-methyl-hexanoyl-ACPmalonyl-[acyl-carrier-protein] C-acyltransferase (decarboxylating) (3OAS4M6)
   4-methyl-hexanoyl-ACP + H+ + Malonyl-[acyl-carrier protein] → 6-methyl-3-oxo-octanoyl-ACP + acyl carrier protein + CO2  (cytosol)
   Genes: g.405.peg.826 and g.405.peg.285

51. 6-methyl-3-oxo-octanoyl-ACPNADP+ oxidoreductase (3OAR6M8)
   6-methyl-3-oxo-octanoyl-ACP + H+ + NADPH ⇌ 6-methyl-3-hydroxy-octanoyl-ACP + NADP+  (cytosol)
   Genes: g.405.peg.65 or g.405.peg.1716

52. 6-methyl-3-hydroxy-octanoyl-ACP hydro-lyase (3HAD6M8)
   6-methyl-3-hydroxy-octanoyl-ACP → 6-methyl-trans-oct-2-enoyl-ACP + H2O  (cytosol)
   Genes: unknown gene

53. 6-methyl-trans-oct-2-enoyl-ACPNAD+ oxidoreductase (A-specific) (EAR6M8x)
   6-methyl-trans-oct-2-enoyl-ACP + H+ + NADH → 6-methyl-octanoyl-ACP + NAD+  (cytosol)
   Genes: unknown gene

54. 6-methyl-octanoyl-ACPmalonyl-[acyl-carrier-protein] C-acyltransferase (decarboxylating) (3OAS6M8)
   6-methyl-octanoyl-ACP + H+ + Malonyl-[acyl-carrier protein] → 8-methyl-3-oxo-decanoyl-ACP + acyl carrier protein + CO2  (cytosol)
   Genes: g.405.peg.826 and g.405.peg.285

55. 8-methyl-3-oxo-decanoyl-ACPNADP+ oxidoreductase (3OAR8M10)
   8-methyl-3-oxo-decanoyl-ACP + H+ + NADPH ⇌ 8-methyl-3-hydroxy-decanoyl-ACP + NADP+  (cytosol)
   Genes: g.405.peg.65 or g.405.peg.1716

56. 8-methyl-3-hydroxy-decanoyl-ACP hydro-lyase (3HAD8M10)
   8-methyl-3-hydroxy-decanoyl-ACP → 8-methyl-trans-dec-2-enoyl-ACP + H2O  (cytosol)
   Genes: unknown gene

57. 8-methyl-trans-dec-2-enoyl-ACPNAD+ oxidoreductase (A-specific) (EAR8M10x)
   8-methyl-trans-dec-2-enoyl-ACP + H+ + NADH → 8-methyl-decanoyl-ACP + NAD+  (cytosol)
   Genes: unknown gene

58. 8-methyl-decanoyl-ACPmalonyl-[acyl-carrier-protein] C-acyltransferase (decarboxylating) (3OAS8M10)
   8-methyl-decanoyl-ACP + H+ + Malonyl-[acyl-carrier protein] → 10-methyl-3-oxo-dodecanoyl-ACP + acyl carrier protein + CO2  (cytosol)
   Genes: g.405.peg.285 and g.405.peg.826

59. 10-methyl-3-oxo-dodecanoyl-ACPNADP+ oxidoreductase (3OAR10M12)
   10-methyl-3-oxo-dodecanoyl-ACP + H+ + NADPH ⇌ 10-methyl-3-hydroxy-dodecanoyl-ACP + NADP+  (cytosol)
   Genes: g.405.peg.1716 or g.405.peg.65

60. 10-methyl-3-hydroxy-dodecanoyl-ACP hydro-lyase (3HAD10M12)
   10-methyl-3-hydroxy-dodecanoyl-ACP → 10-methyl-trans-dodec-2-enoyl-ACP + H2O  (cytosol)
   Genes: unknown gene

61. 10-methyl-trans-dodec-2-enoyl-ACPNAD+ oxidoreductase (A-specific) (EAR10M12x)
   10-methyl-trans-dodec-2-enoyl-ACP + H+ + NADH → 10-methyl-dodecanoyl-ACP + NAD+  (cytosol)
   Genes: unknown gene

62. 10-methyl-dodecanoyl-ACPmalonyl-[acyl-carrier-protein] C-acyltransferase (decarboxylating) (3OAS10M12)
   10-methyl-dodecanoyl-ACP + H+ + Malonyl-[acyl-carrier protein] → 12-methyl-3-oxo-tetra-decanoyl-ACP + acyl carrier protein + CO2  (cytosol)
   Genes: g.405.peg.826 and g.405.peg.285

63. 12-methyl-3-oxo-tetra-decanoyl-ACPNADP+ oxidoreductase (3OAR12M14)
   12-methyl-3-oxo-tetra-decanoyl-ACP + H+ + NADPH ⇌ 12-methyl-3-hydroxy-tetra-decanoyl-ACP + NADP+  (cytosol)
   Genes: g.405.peg.65 or g.405.peg.1716

64. 12-methyl-3-hydroxy-tetra-decanoyl-ACP hydro-lyase (3HAD12M14)
   12-methyl-3-hydroxy-tetra-decanoyl-ACP → 12-methyl-trans-tetra-dec-2-enoyl-ACP + H2O  (cytosol)
   Genes: unknown gene

65. 12-methyl-trans-tetra-dec-2-enoyl-ACPNAD+ oxidoreductase (A-specific) (EAR12M14x)
   12-methyl-trans-tetra-dec-2-enoyl-ACP + H+ + NADH → 12-methyl-tetra-decanoyl-ACP + NAD+  (cytosol)
   Genes: unknown gene

66. 12-methyl-tetra-decanoyl-ACPmalonyl-[acyl-carrier-protein] C-acyltransferase (decarboxylating) (3OAS12M14)
   12-methyl-tetra-decanoyl-ACP + H+ + Malonyl-[acyl-carrier protein] → 14-methyl-3-oxo-hexa-decanoyl-ACP + acyl carrier protein + CO2  (cytosol)
   Genes: g.405.peg.285 and g.405.peg.826

67. 14-methyl-3-oxo-hexa-decanoyl-ACPNADP+ oxidoreductase (3OAR14M16)
   14-methyl-3-oxo-hexa-decanoyl-ACP + H+ + NADPH ⇌ 14-methyl-3-hydroxy-hexa-decanoyl-ACP + NADP+  (cytosol)
   Genes: g.405.peg.1716 or g.405.peg.65

68. 14-methyl-3-hydroxy-hexa-decanoyl-ACP hydro-lyase (3HAD14M16)
   14-methyl-3-hydroxy-hexa-decanoyl-ACP → 14-methyl-trans-hexa-dec-2-enoyl-ACP + H2O  (cytosol)
   Genes: unknown gene

69. 14-methyl-trans-hexa-dec-2-enoyl-ACPNAD+ oxidoreductase (A-specific) (EAR14M16x)
   14-methyl-trans-hexa-dec-2-enoyl-ACP + H+ + NADH → 14-methyl-hexa-decanoyl-ACP + NAD+  (cytosol)
   Genes: unknown gene

70. 4-methyl-pentanoyl-ACPmalonyl-[acyl-carrier-protein] C-acyltransferase (decarboxylating) (3OAS4M5)
   4-methyl-pentanoyl-ACP + H+ + Malonyl-[acyl-carrier protein] → 6-methyl-3-oxo-heptanoyl-ACP + acyl carrier protein + CO2  (cytosol)
   Genes: g.405.peg.826 and g.405.peg.285

71. 6-methyl-3-oxo-heptanoyl-ACPNADP+ oxidoreductase (3OAR6M7)
   6-methyl-3-oxo-heptanoyl-ACP + H+ + NADPH ⇌ 6-methyl-3-hydroxy-heptanoyl-ACP + NADP+  (cytosol)
   Genes: g.405.peg.65 or g.405.peg.1716

72. 6-methyl-heptanoyl-ACPmalonyl-[acyl-carrier-protein] C-acyltransferase (decarboxylating) (3OAS6M7)
   6-methyl-heptanoyl-ACP + H+ + Malonyl-[acyl-carrier protein] → 8-methyl-3-oxo-nonanoyl-ACP + acyl carrier protein + CO2  (cytosol)
   Genes: g.405.peg.826 and g.405.peg.285

73. 8-methyl-3-oxo-nonanoyl-ACPNADP+ oxidoreductase (3OAR8M9)
   8-methyl-3-oxo-nonanoyl-ACP + H+ + NADPH ⇌ 8-methyl-3-hydroxy-nonanoyl-ACP + NADP+  (cytosol)
   Genes: g.405.peg.65 or g.405.peg.1716

74. 8-methyl-nonanoyl-ACPmalonyl-[acyl-carrier-protein] C-acyltransferase (decarboxylating) (3OAS8M9)
   8-methyl-nonanoyl-ACP + H+ + Malonyl-[acyl-carrier protein] → 10-methyl-3-oxo-undecanoyl-ACP + acyl carrier protein + CO2  (cytosol)
   Genes: g.405.peg.285 and g.405.peg.826

75. 10-methyl-3-oxo-undecanoyl-ACPNADP+ oxidoreductase (3OAR10M11)
   10-methyl-3-oxo-undecanoyl-ACP + H+ + NADPH ⇌ 10-methyl-3-hydroxy-undecanoyl-ACP + NADP+  (cytosol)
   Genes: g.405.peg.65 or g.405.peg.1716

76. enoyl-[acyl-carrier-protein] reductase (NADH) (n-C12:1) (EAR121x), EC 1.3.1.9
   H+ + NADH + trans-3-cis-5-dodecenoyl-[acyl-carrier protein] → cis-dodec-5-enoyl-[acyl-carrier protein] (n-C12:1) + NAD+  (cytosol)

77. enoyl-[acyl-carrier-protein] reductase (NADH) (n-C14:1) (EAR141x), EC 1.3.1.9
   H+ + NADH + trans-3-cis-7-myristoleoyl-[acyl-carrier protein] → NAD+ + cis-tetradec-7-enoyl-[acyl-carrier protein] (n-C14:1)  (cytosol)

78. enoyl-[acyl-carrier-protein] reductase (NADH) (n-C16:1) (EAR161x), EC 1.3.1.9
   H+ + NADH + trans-3-cis-9-palmitoleoyl-[acyl-carrier protein] → cis-hexadec-9-enoyl-[acyl-carrier protein] (n-C16:1) + NAD+  (cytosol)

79. enoyl-[acyl-carrier-protein] reductase (NADH) (n-C18:1) (EAR181x), EC 1.3.1.9
   H+ + NADH + trans-3-cis-11-vacceoyl-[acyl-carrier protein] → NAD+ + cis-octadec-11-enoyl-[acyl-carrier protein] (n-C18:1)  (cytosol)

80. fatty-acid--CoA ligase (tetradecanoate) (FACOAL140)
   ATP + CoA + tetradecanoate (n-C14:0) ⇌ AMP + Diphosphate + Tetradecanoyl-CoA (n-C14:0CoA)  (cytosol)
   Genes: g.405.peg.158

81. fatty-acid--CoA ligase (hexadecanoate) (FACOAL160), EC 6.2.1.3
   ATP + CoA + Hexadecanoate (n-C16:0) ⇌ AMP + Palmitoyl-CoA (n-C16:0CoA) + Diphosphate  (cytosol)
   Genes: g.405.peg.158

82. Fatty-Acid- Coenzyme A Ligase (Hexadecenoate) (FACOAL161)
   ATP + CoA + Hexadecenoate (n-C16:1) ⇌ AMP + Hexadecenoyl-CoA (n-C16:1CoA) + Diphosphate  (cytosol)
   Genes: g.405.peg.158

83. fatty-acid--CoA ligase (octadecanoate) (FACOAL180), EC 6.2.1.3
   ATP + CoA + octadecanoate (n-C18:0) ⇌ AMP + Diphosphate + Stearoyl-CoA (n-C18:0CoA)  (cytosol)
   Genes: g.405.peg.158

84. fatty-acid--CoA ligase (octadecenoate) (FACOAL181)
   ATP + CoA + octadecenoate (n-C18:1) ⇌ AMP + Octadecenoyl-CoA (n-C18:1CoA) + Diphosphate  (cytosol)
   Genes: g.405.peg.158

85. fatty-acid--CoA ligase (ANTEISO15) (FACOALAI15)
   ATP + CoA + Fatty acid (Anteiso-C15:0) ⇌ fa4coa,Anteiso-C15:0 CoA Anteisopentadecanoyl-CoA + AMP + Diphosphate  (cytosol)
   Genes: g.405.peg.158

86. fatty-acid--CoA ligase (ANTEISO17) (FACOALAI17)
   ATP + CoA + Fatty acid (Anteiso-C17:0) ⇌ fa12coa,Anteiso-C17:0 CoA Anteisoheptadecanoyl-CoA + AMP + Diphosphate  (cytosol)
   Genes: g.405.peg.158

87. fatty-acid--CoA ligase (ISO14) (FACOALI14)
   ATP + CoA + Fatty acid (Iso-C14:0) ⇌ AMP + fa1coa,Iso-C14:0 CoA Isotetradecanoyl-CoA + Diphosphate  (cytosol)
   Genes: g.405.peg.158

88. fatty-acid--CoA ligase (ISO15) (FACOALI15)
   ATP + CoA + Fatty acid (Iso-C15:0) ⇌ AMP + fa3coa,Iso-C15:0 CoA Isopentadecanoyl-CoA + Diphosphate  (cytosol)
   Genes: g.405.peg.158

89. fatty-acid--CoA ligase (ISO16) (FACOALI16)
   ATP + CoA + Fatty acid (iso-C16:0) ⇌ AMP + fa6coa,Iso-C16:0 CoA Isohexadecanoyl-CoA + Diphosphate  (cytosol)
   Genes: g.405.peg.158

90. fatty-acid--CoA ligase (ISO17) (FACOALI17)
   ATP + CoA + Fatty acid (Iso-C17:0) ⇌ AMP + fa11coa, Iso-C17:0 CoA Isoheptadecanoyl-CoA + Diphosphate  (cytosol)
   Genes: g.405.peg.158

91. 3-hydroxyacyl-CoA dehydrogenase (acetoacetyl-CoA) (HACD1), EC 1.1.1.35
   Acetoacetyl-CoA + H+ + NADH ⇌ (S)-3-hydroxybutanoyl-CoA(4-) + NAD+  (cytosol)
   Genes: ((g.405.peg.327 or g.405.peg.727 or g.405.peg.123) and unknown gene) or (g.405.peg.327 or g.405.peg.727 or g.405.peg.123)

92. 3-hydroxyacyl-CoA dehydrogenase (3-oxohexanoyl-CoA) (HACD2), EC 1.1.1.211, 1.1.1.35
   3-Oxohexanoyl-CoA + H+ + NADH ⇌ (S)-3-Hydroxyhexanoyl-CoA + NAD+  (cytosol)
   Genes: (unknown gene and (g.405.peg.727 or g.405.peg.123 or g.405.peg.327)) or (g.405.peg.123 or g.405.peg.727 or g.405.peg.327)

93. 3-hydroxyacyl-CoA dehydrogenase (3-oxooctanoyl-CoA) (HACD3), EC 1.1.1.211, 1.1.1.35
   3-Oxooctanoyl-CoA + H+ + NADH ⇌ (S)-3-Hydroxyoctanoyl-CoA + NAD+  (cytosol)
   Genes: (unknown gene and (g.405.peg.327 or g.405.peg.727 or g.405.peg.123)) or (g.405.peg.727 or g.405.peg.123 or g.405.peg.327)

94. 3-hydroxyacyl-CoA dehydrogenase (3-oxodecanoyl-CoA) (HACD4), EC 1.1.1.211, 1.1.1.35
   3-Oxodecanoyl-CoA + H+ + NADH ⇌ (S)-3-Hydroxydecanoyl-CoA + NAD+  (cytosol)
   Genes: (unknown gene and (g.405.peg.123 or g.405.peg.727 or g.405.peg.327)) or (g.405.peg.327 or g.405.peg.123 or g.405.peg.727)

95. 3-hydroxyacyl-CoA dehydrogenase (3-oxododecanoyl-CoA) (HACD5), EC 1.1.1.211, 1.1.1.35
   3-Oxododecanoyl-CoA + H+ + NADH ⇌ (S)-3-Hydroxydodecanoyl-CoA + NAD+  (cytosol)
   Genes: (unknown gene and (g.405.peg.327 or g.405.peg.123 or g.405.peg.727)) or (g.405.peg.327 or g.405.peg.123 or g.405.peg.727)

96. 3-hydroxyacyl-CoA dehydrogenase (3-oxotetradecanoyl-CoA) (HACD6), EC 1.1.1.211, 1.1.1.35
   3-Oxotetradecanoyl-CoA + H+ + NADH ⇌ (S)-3-Hydroxytetradecanoyl-CoA + NAD+  (cytosol)
   Genes: ((g.405.peg.327 or g.405.peg.727 or g.405.peg.123) and unknown gene) or (g.405.peg.727 or g.405.peg.123 or g.405.peg.327)

97. 3-hydroxyacyl-CoA dehydrogenase (3-oxohexadecanoyl-CoA) (HACD7), EC 1.1.1.211, 1.1.1.35
   3-oxopalmitoyl-CoA(4-) + H+ + NADH ⇌ (S)-3-Hydroxyhexadecanoyl-CoA + NAD+  (cytosol)
   Genes: ((g.405.peg.327 or g.405.peg.123 or g.405.peg.727) and unknown gene) or (g.405.peg.327 or g.405.peg.123 or g.405.peg.727)

98. 3-hydroxyacyl-CoA dehydrogenase (2-Methylacetoacetyl-CoA) (HACD9), EC 1.1.1.178, 1.1.1.35
   (2S,3S)-3-hydroxy-2-methylbutanoyl-CoA(4-) + NAD+ ⇌ 2-methylacetoacetyl-CoA(4-) + H+ + NADH  (cytosol)
   Genes: (unknown gene and (g.405.peg.327 or g.405.peg.123 or g.405.peg.727)) or (g.405.peg.327 or g.405.peg.123 or g.405.peg.727)

99. 3-hydroxyadipyl-CoA dehydrogenase (NADH) (HADPCOADH3), EC 1.1.1.157, 1.1.1.35
   (3S)-3-Hydroxyadipyl-CoA + NAD+ → H+ + NADH + 3-Oxoadipyl-CoA  (cytosol)
   Genes: ((g.405.peg.727 or g.405.peg.123 or g.405.peg.327) and unknown gene) or (g.405.peg.327 or g.405.peg.727 or g.405.peg.123)

100. beta-ketoacyl-ACP synthase (KAS14), EC 2.3.1.-, 2.3.1.179, 2.3.1.180
   Acetyl-ACP + H+ + Malonyl-[acyl-carrier protein] → acyl carrier protein + Acetoacetyl-ACP + CO2  (cytosol)
   Genes: g.405.peg.826 and g.405.peg.285

101. 3-oxoacyl-[acyl-carrier-protein] reductase (n-C4:0) (3OAR40), EC 1.1.1.100
   Acetoacetyl-ACP + H+ + NADPH ⇌ (3R)-3-Hydroxyacyl-[acyl-carrier protein] + NADP+  (cytosol)
   Genes: g.405.peg.1716 or g.405.peg.65

102. 3-hydroxyacyl-[acyl-carrier-protein] dehydratase (n-C4:0) (3HAD40), EC 4.2.1.58
   (3R)-3-Hydroxyacyl-[acyl-carrier protein] → But-2-enoyl-[acyl-carrier protein] + H2O  (cytosol)

103. enoyl-[acyl-carrier-protein] reductase (NADH) (n-C4:0) (EAR40x), EC 2.3.1.-
   But-2-enoyl-[acyl-carrier protein] + H+ + NADH → Butyryl-ACP (n-C4:0ACP) + NAD+  (cytosol)

104. 3-oxoacyl-[acyl-carrier-protein] synthase (n-C6:0) (3OAS60), EC 2.3.1.86
   Butyryl-ACP (n-C4:0ACP) + H+ + Malonyl-[acyl-carrier protein] → 3-Oxohexanoyl-[acyl-carrier protein] + acyl carrier protein + CO2  (cytosol)
   Genes: g.405.peg.826 and g.405.peg.285

105. 3-oxoacyl-[acyl-carrier-protein] reductase (n-C6:0) (3OAR60), EC 1.1.1.100, 2.3.1.-, 2.3.1.85
   3-Oxohexanoyl-[acyl-carrier protein] + H+ + NADPH ⇌ (R)-3-Hydroxyhexanoyl-[acyl-carrier protein] + NADP+  (cytosol)
   Genes: g.405.peg.1716 or g.405.peg.65

106. 3-hydroxyacyl-[acyl-carrier-protein] dehydratase (n-C6:0) (3HAD60), EC 2.3.1.-, 2.3.1.85, 2.3.1.86
   (R)-3-Hydroxyhexanoyl-[acyl-carrier protein] → H2O + trans-Hex-2-enoyl-[acyl-carrier protein]  (cytosol)

107. enoyl-[acyl-carrier-protein] reductase (NADH) (n-C6:0) (EAR60x), EC 2.3.1.-
   H+ + NADH + trans-Hex-2-enoyl-[acyl-carrier protein] → Hexanoyl-ACP (n-C6:0ACP) + NAD+  (cytosol)

108. 3-oxoacyl-[acyl-carrier-protein] synthase (n-C8:0) (3OAS80), EC 2.3.1.86
   H+ + Hexanoyl-ACP (n-C6:0ACP) + Malonyl-[acyl-carrier protein] → 3-Oxooctanoyl-[acyl-carrier protein] + acyl carrier protein + CO2  (cytosol)
   Genes: g.405.peg.826 and g.405.peg.285

109. 3-oxoacyl-[acyl-carrier-protein] reductase (n-C8:0) (3OAR80), EC 1.1.1.100, 2.3.1.-, 2.3.1.85
   3-Oxooctanoyl-[acyl-carrier protein] + H+ + NADPH ⇌ (R)-3-Hydroxyoctanoyl-[acyl-carrier protein] + NADP+  (cytosol)
   Genes: g.405.peg.65 or g.405.peg.1716

110. 3-hydroxyacyl-[acyl-carrier-protein] dehydratase (n-C8:0) (3HAD80), EC 2.3.1.-, 2.3.1.85, 2.3.1.86
   (R)-3-Hydroxyoctanoyl-[acyl-carrier protein] → H2O + trans-Oct-2-enoyl-[acyl-carrier protein]  (cytosol)

111. enoyl-[acyl-carrier-protein] reductase (NADH) (n-C8:0) (EAR80x), EC 2.3.1.-
   H+ + NADH + trans-Oct-2-enoyl-[acyl-carrier protein] → NAD+ + Octanoyl-ACP (n-C8:0ACP)  (cytosol)

112. 3-oxoacyl-[acyl-carrier-protein] synthase (n-C10:0) (3OAS100), EC 2.3.1.86
   H+ + Malonyl-[acyl-carrier protein] + Octanoyl-ACP (n-C8:0ACP) → 3-Oxodecanoyl-[acyl-carrier protein] + acyl carrier protein + CO2  (cytosol)
   Genes: g.405.peg.826 and g.405.peg.285

113. 3-oxoacyl-[acyl-carrier-protein] reductase (n-C10:0) (3OAR100), EC 1.1.1.100, 2.3.1.-, 2.3.1.85
   3-Oxodecanoyl-[acyl-carrier protein] + H+ + NADPH ⇌ (R)-3-Hydroxydecanoyl-[acyl-carrier protein] + NADP+  (cytosol)
   Genes: g.405.peg.65 or g.405.peg.1716

114. 3-hydroxyacyl-[acyl-carrier-protein] dehydratase (n-C10:0) (3HAD100), EC 2.3.1.-, 2.3.1.85, 2.3.1.86
   (R)-3-Hydroxydecanoyl-[acyl-carrier protein] → H2O + trans-Dec-2-enoyl-[acyl-carrier protein]  (cytosol)

115. enoyl-[acyl-carrier-protein] reductase (NADH) (n-C10:0) (EAR100x), EC 2.3.1.-
   H+ + NADH + trans-Dec-2-enoyl-[acyl-carrier protein] → Decanoyl-ACP (n-C10:0ACP) + NAD+  (cytosol)

116. 3-oxoacyl-[acyl-carrier-protein] synthase (n-C12:0) (3OAS120), EC 2.3.1.86
   Decanoyl-ACP (n-C10:0ACP) + H+ + Malonyl-[acyl-carrier protein] → 3-Oxododecanoyl-[acyl-carrier protein] + acyl carrier protein + CO2  (cytosol)
   Genes: g.405.peg.285 and g.405.peg.826

117. 3-oxoacyl-[acyl-carrier-protein] reductase (n-C12:0) (3OAR120), EC 1.1.1.100, 2.3.1.-, 2.3.1.85
   3-Oxododecanoyl-[acyl-carrier protein] + H+ + NADPH ⇌ (R)-3-Hydroxydodecanoyl-[acyl-carrier protein] + NADP+  (cytosol)
   Genes: g.405.peg.1716 or g.405.peg.65

118. 3-hydroxyacyl-[acyl-carrier-protein] dehydratase (n-C12:0) (3HAD120), EC 2.3.1.-, 2.3.1.85, 2.3.1.86
   (R)-3-Hydroxydodecanoyl-[acyl-carrier protein] → H2O + trans-Dodec-2-enoyl-[acyl-carrier protein]  (cytosol)

119. enoyl-[acyl-carrier-protein] reductase (NADH) (n-C12:0) (EAR120x), EC 2.3.1.-
   H+ + NADH + trans-Dodec-2-enoyl-[acyl-carrier protein] → Dodecanoyl-ACP (n-C12:0ACP) + NAD+  (cytosol)

Genes: g.405.peg.65, g.405.peg.1716, g.405.peg.826, g.405.peg.285, g.405.peg.158, g.405.peg.327, g.405.peg.727, g.405.peg.123